chlorosalicylate degradation in an organism or community that the file does not name
Subsystem of gapseq_com (YunliEricHsieh/IMIC), a genome-scale metabolic model of an organism or community that the file does not name. It holds 3 reactions and 2 genes.
The model file names no subsystems; reactions are grouped by the subsystem or pathway that their identifiers have in BiGG, VMH, KEGG or MetaCyc, so a group may be only a fragment of its pathway.

- H+-c0 + NADH-c0 + Maleylacetate-c0 → 3-Oxoadipate-c0 + NAD-c0 in the c 8. 3-oxoadipate:NAD+ oxidoreductase, encoded by HLX50_19445.
- H+-c0 + Maleylacetate-c0 + NADPH-c0 → NADP-c0 + 3-Oxoadipate-c0 in the c 8. 3-oxoadipate:NADP+ oxidoreductase, no gene assigned.
- H+-c0 + NADH-c0 + 5-Methylmaleylacetate-c0 → 2-Methyl-3-oxoadipate-c0 + NAD-c0 in the c 8. maleylacetate reductase, encoded by HLX50_20120.